Nucleotide Metabolism in Synechocystis sp. PCC 6803
Subsystem of Synechocystis_6803 (krotlkpt/syn-growth-fit), a genome-scale metabolic model of Synechocystis sp. PCC 6803. It holds 3 reactions and 2 genes.
The model file names no subsystems; reactions are grouped by the subsystem or pathway that their identifiers have in BiGG, VMH, KEGG or MetaCyc, so a group may be only a fragment of its pathway.

1. Nucleoside triphosphate pyrophosphorylase (gtp) (NTPP2_1), EC 3.6.1.66
   GTP + H2O => GMP + Diphosphate + H+  (cytosol)
   Genes: sll1005
   KEGG R00426; MetaNetX MNXR188543

2. Nucleoside triphosphate pyrophosphorylase (xtp) (NTPP11_1), EC 3.6.1.66
   XTP + H2O => Xanthosine 5'-phosphate + Diphosphate + H+  (cytosol)
   Genes: slr0402
   KEGG R02720; MetaNetX MNXR188541

3. Nucleoside triphosphate pyrophosphorylase (utp) (NTPP8_1), EC 3.6.1.66
   UTP + H2O => UMP + Diphosphate + H+  (cytosol)
   Genes: sll1005
   KEGG R00662; MetaNetX MNXR188547